Pathway: Base excision repair - Niallia sp. Kr1
KEGG pathway niak03410
Organism: Niallia sp. Kr1 (Prokaryotes > Bacteria > Bacilli > Niallia)
The steps and any description are KEGG's general ones. This genome's genes are matched to them by orthology.
Only part of this genome's gene assignments is listed here.
Class: Genetic Information Processing > Replication and repair

[Genes]
nth (Q5760_17450): endonuclease III [K10773; EC 3.2.2.-, 4.2.99.18]
